Path2Models BMID000000142360: Ether lipid metabolism
Organism: Bacillus cereus FRI-35
2 reactions and 1 gene.
The model assigns no subsystems; reactions are grouped by the KEGG pathway of their KEGG reaction, so a group may be only a fragment of its pathway. Arrows are two-way because the pipeline did not curate directions.

reaction | equation | compartment | EC | gene rule | PMID
Plasmenylethanolamine ethanolamine phosphohydrolase | H(+) + phosphoethanolamine + 1-O-(alk-1-enyl)-2-O-acylglycerol <=> 1-(alk-1-enyl)-2-acyl-sn-glycero-3-phosphoethanolamine + H2O | intracellular | 3.1.4.3 | BCK_04770 | -
R07384 | H(+) + 1-(alk-1-enyl)-2-acyl-sn-glycero-3-phosphoethanolamine + CMP <=> 1-O-(alk-1-enyl)-2-O-acylglycerol + CDP-ethanolamine(1-) | intracellular | 2.7.8.1 | BCK_04770 | -